Cardiolipin Biosynthesis CL(10:0/11:0/18:0/23:0) (SMP0176065, PW177757)

Organism: Homo sapiens
Category: Metabolite Pathway / Metabolic

Summary
Cardiolipin (CL) is an important component of the inner mitochondrial membrane where it constitutes about 20% of the total lipid composition. It is essential for the optimal function of numerous enzymes that are involved in mitochondrial energy metabolism (Wikipedia). Cardiolipin biosynthesis occurs mainly in the mitochondria, but there also exists an alternative synthesis route for CDP-diacylglycerol that takes place in the endoplasmic reticulum. This second route may supplement this pathway. All membrane-localized enzymes are coloured dark green in the image. First, dihydroxyacetone phosphate (or glycerone phosphate) from glycolysis is used by the cytosolic enzyme glycerol-3-phosphate dehydrogenase [NAD(+)] to synthesize sn-glycerol 3-phosphate. Second, the mitochondrial outer membrane enzyme glycerol-3-phosphate acyltransferase esterifies an acyl-group to the sn-1 position of sn-glycerol 3-phosphate to form 1-acyl-sn-glycerol 3-phosphate (lysophosphatidic acid or LPA). Third, the enzyme 1-acyl-sn-glycerol-3-phosphate acyltransferase converts LPA into phosphatidic acid (PA or 1,2-diacyl-sn-glycerol 3-phosphate) by esterifying an acyl-group to the sn-2 position of the glycerol backbone. PA is then transferred to the inner mitochondrial membrane to continue cardiolipin synthesis. Fourth, magnesium-dependent phosphatidate cytidylyltransferase catalyzes the conversion of PA into CDP-diacylglycerol. Fifth, CDP-diacylglycerol--glycerol-3-phosphate 3-phosphatidyltransferase synthesizes phosphatidylglycerophosphate (PGP). Sixth, phosphatidylglycerophosphatase and protein-tyrosine phosphatase dephosphorylates PGP to form phosphatidylglycerol (PG). Last, cardiolipin synthase catalyzes the synthesis of cardiolipin by transferring a phosphatidyl group from a second CDP-diacylglycerol to PG. It requires a divalent metal cation cofactor.

References
PMID 16678169, PMID 21173190, PMID 22409430, PMID 18238778, PMID 16460752, PMID 24549054, PMID 7772607, PMID 14702039, PMID 17974005